Path2Models BMID000000142257: Aminobenzoate degradation
Organism: Alteromonas macleodii AltDE1
3 reactions and 7 genes.
The model assigns no subsystems; reactions are grouped by the KEGG pathway of their KEGG reaction, so a group may be only a fragment of its pathway. Arrows are two-way because the pipeline did not curate directions.

reaction | equation | compartment | EC | gene rule | PMID
(S)-3-Hydroxybutanoyl-CoA hydro-lyase | H2O + crotonoyl-CoA(4-) <-> (S)-3-hydroxybutanoyl-CoA(4-) | intracellular | 4.2.1.-, 4.2.1.116, 4.2.1.17, 4.2.1.55 | amad1_02940 or amad1_06670 or amad1_12860 or amad1_14320 | -
4-Nitrophenyl phosphate phosphohydrolase | H2O + 4-nitrophenyl phosphate <-> H(+) + 4-nitrophenolate + phosphate | intracellular | 3.1.3.1, 3.1.3.2, 3.1.3.41 | amad1_13945 or amad1_18005 | -
Acylamide aminohydrolase | H2O + benzamide <-> NH4(+) + benzoate | intracellular | 3.5.1.13, 3.5.1.4, 3.5.5.1 | amad1_19425 | -

Genes: amad1_02940, amad1_06670, amad1_12860, amad1_14320, amad1_13945, amad1_18005, amad1_19425